One subsystem of AGORA2 Escherichia coli KTE70, a genome-scale metabolic model of Escherichia coli KTE70, version 2.01: 5 reactions and 2 genes.

- CMP-N-acetyl-beta-neuraminate(2-) + ganglioside GM1 ⇌ CMP + GD1b + H+ in the cytosol. GD1b synthase, encoded by A1UC_RS22680.
- N-Acetyl-D-galactosaminyl-1,4-beta-N-acetylneuraminyl-2,3-alpha-D- galactosyl-1,4-beta-D-glucosylceramide + CMP-N-acetyl-beta-neuraminate(2-) ⇌ CMP + GD2 + H+ in the cytosol. GD2 synthase, encoded by A1UC_RS22680.
- CMP-N-acetyl-beta-neuraminate(2-) + GT1a ⇌ CMP + GQ1 + H+ in the cytosol. GQ1 synthase, encoded by A1UC_RS22680.
- CMP-N-acetyl-beta-neuraminate(2-) + N-acetylneuraminosyl-D-galactosyl-N-acetyl-D-galactosaminyl-(N-acetylneuraminosyl)-D-galactosyl-D-glucosylceramide dianion ⇌ CMP + GT1b + H+ in the cytosol. GT1b synthase, encoded by A1UC_RS22680.
- GT1b + H2O → N-acetylneuraminate + GD1b in the cytosol. Sialidase, Cytosol (Neu2), encoded by WP_000871499.1.

Subsystem: O-glycan degradation